A KEGG organism pathway
Organism: Colwellia sp. PAMC 20917 (Prokaryotes > Bacteria > other Gammaproteobacteria > Colwellia)
The steps and any description are KEGG's general ones. This genome's genes are matched to them by orthology.

[Reaction sequence 1]
1. Pantothenate => D-4'-Phosphopantothenate. ATP + Pantothenate <=> ADP + D-4'-Phosphopantothenate (R03018, EC 2.7.1.33). Catalysed by type III pantothenate kinase: A3Q34_12365.
2. D-4'-Phosphopantothenate => (R)-4'-Phosphopantothenoyl-L-cysteine. CTP + D-4'-Phosphopantothenate + L-Cysteine <=> CMP + Diphosphate + (R)-4'-Phosphopantothenoyl-L-cysteine (R04231, EC 6.3.2.5). Catalysed by phosphopantothenoylcysteine decarboxylase / phosphopantothenate---cysteine ligase: A3Q34_11095.
3. (R)-4'-Phosphopantothenoyl-L-cysteine => Pantetheine 4'-phosphate. (R)-4'-Phosphopantothenoyl-L-cysteine <=> Pantetheine 4'-phosphate + CO2 (R03269, EC 4.1.1.36). Catalysed by phosphopantothenoylcysteine decarboxylase / phosphopantothenate---cysteine ligase: A3Q34_11095.
4. Pantetheine 4'-phosphate <=> Dephospho-CoA. ATP + Pantetheine 4'-phosphate <=> Diphosphate + Dephospho-CoA (R03035, EC 2.7.7.3). Catalysed by pantetheine-phosphate adenylyltransferase: A3Q34_11045.
5. Dephospho-CoA => CoA. ATP + Dephospho-CoA <=> ADP + CoA (R00130, EC 2.7.1.24). Catalysed by dephospho-CoA kinase: coaE (A3Q34_07295).

[Reaction sequence 2]
1. L-Valine <=> 3-Methyl-2-oxobutanoic acid. L-Valine + 2-Oxoglutarate <=> 3-Methyl-2-oxobutanoic acid + L-Glutamate (R01214, EC 2.6.1.42). Catalysed by branched-chain amino acid aminotransferase: A3Q34_10865.
2. 3-Methyl-2-oxobutanoic acid => 2-Dehydropantoate. 5,10-Methylenetetrahydrofolate + 3-Methyl-2-oxobutanoic acid + H2O <=> Tetrahydrofolate + 2-Dehydropantoate (R01226, EC 2.1.2.11). Catalysed by 3-methyl-2-oxobutanoate hydroxymethyltransferase: panB (A3Q34_11675).
3. 2-Dehydropantoate <=> (R)-Pantoate. (R)-Pantoate + NADP+ <=> 2-Dehydropantoate + NADPH + H+ (R02472, EC 1.1.1.169). Catalysed by 2-dehydropantoate 2-reductase: A3Q34_13760.
4. New starting compound: L-Aspartate => beta-Alanine. L-Aspartate <=> beta-Alanine + CO2 (R00489, EC 4.1.1.11). Catalysed by aspartate 1-decarboxylase: A3Q34_11665.
5. (R)-Pantoate + beta-Alanine => Pantothenate. ATP + (R)-Pantoate + beta-Alanine <=> AMP + Diphosphate + Pantothenate (R02473, EC 6.3.2.1). Catalysed by pantoate--beta-alanine ligase: A3Q34_11670.

[Further reactions]
- 3-Aminopropanal => beta-Alanine. 3-Aminopropanal + NAD+ + H2O <=> beta-Alanine + NADH + H+ (R00904, EC 1.2.1.3). Catalysed by aldehyde dehydrogenase (NAD+): A3Q34_02425, A3Q34_17635.
- Pantetheine 4'-phosphate <=> Dephospho-CoA. Dephospho-CoA + H2O <=> Pantetheine 4'-phosphate + AMP (R03036, EC 3.6.1.9). Catalysed by nucleoside triphosphate diphosphatase: mazG (A3Q34_07065).
- CoA + Apo-[acyl-carrier protein] => Acyl-carrier protein + Adenosine 3',5'-bisphosphate. CoA + Apo-[acyl-carrier protein] <=> Adenosine 3',5'-bisphosphate + Acyl-carrier protein (R01625, EC 2.7.8.7). Catalysed by holo-[acyl-carrier protein] synthase: A3Q34_07110.
- Pyruvate => (S)-2-Acetolactate. (S)-2-Acetolactate + CO2 <=> 2 Pyruvate (R00226, EC 2.2.1.6). Catalysed by acetolactate synthase I/II/III large subunit: A3Q34_02980, A3Q34_10855, A3Q34_19020; acetolactate synthase I/III small subunit: ilvH (A3Q34_02985); acetolactate synthase II small subunit: A3Q34_10860.
- (S)-2-Acetolactate => (R)-2,3-Dihydroxy-3-methylbutanoate. (R)-2,3-Dihydroxy-3-methylbutanoate + NADP+ <=> (S)-2-Acetolactate + NADPH + H+ (R04439, EC 1.1.1.86). Catalysed by ketol-acid reductoisomerase: A3Q34_10840.
- (R)-2,3-Dihydroxy-3-methylbutanoate => 3-Methyl-2-oxobutanoic acid. (R)-2,3-Dihydroxy-3-methylbutanoate <=> 3-Methyl-2-oxobutanoic acid + H2O (R04441, EC 4.2.1.9). Catalysed by dihydroxy-acid dehydratase: A3Q34_10870.
- Pantetheine => Pantetheine 4'-phosphate. ATP + Pantetheine <=> ADP + Pantetheine 4'-phosphate (R02971, EC 2.7.1.33). Catalysed by type III pantothenate kinase: A3Q34_12365.
- N-((R)-Pantothenoyl)-L-cysteine => (R)-4'-Phosphopantothenoyl-L-cysteine. ATP + N-((R)-Pantothenoyl)-L-cysteine <=> ADP + (R)-4'-Phosphopantothenoyl-L-cysteine (R04391, EC 2.7.1.33). Catalysed by type III pantothenate kinase: A3Q34_12365.

The pathway described above: Pantothenate and CoA biosynthesis - Colwellia sp. PAMC 20917
KEGG pathway coz00770
Class: Metabolism > Metabolism of cofactors and vitamins

[Modules complete in this genome]
- Valine/isoleucine biosynthesis, pyruvate => valine / 2-oxobutanoate => isoleucine (M00019)
- Coenzyme A biosynthesis, pantothenate => CoA (M00120)
